methylglyoxal degradation III in an organism or community that the file does not name
Subsystem of CH (cumbof/muODE), a genome-scale metabolic model of an organism or community that the file does not name. It holds 27 reactions and 3 genes.

1. Glycerol:NAD+ oxidoreductase (rxn00763_c0), EC 1.1.1.1
   NAD + Glycerol <=> H+ + NADH + D-Glyceraldehyde  (cytosol)
   Genes: CP036523_1_2134 or CP036523_1_370

2. Glycerol:NADP+ oxidoreductase (rxn00765_c0), EC 1.1.1.2
   NADP + Glycerol <=> H+ + NADPH + D-Glyceraldehyde  (cytosol)
   Genes: CP036523_1_1210 or CP036523_1_2134 or CP036523_1_370

3. Xylitol:NADP+ oxidoreductase (rxn01043_c0), EC 1.1.1.21
   NADP + Xylitol <=> H+ + NADPH + Xylose  (cytosol)
   Genes: CP036523_1_1210

4. L-Arabitol:NAD+ 1-oxidoreductase (rxn01290_c0), EC 1.1.1.21
   NAD + L-Lyxitol <=> H+ + NADH + L-Arabinose  (cytosol)
   Genes: CP036523_1_1210

5. L-Arabitol:NADP+ 1-oxidoreductase (rxn01291_c0), EC 1.1.1.21
   NADP + L-Lyxitol <=> H+ + NADPH + L-Arabinose  (cytosol)
   Genes: CP036523_1_1210

6. D-Glucitol:NADP+ 1-oxidoreductase (rxn01310_c0), EC 1.1.1.21
   NADP + Sorbitol <=> H+ + NADPH + D-Glucose  (cytosol)
   Genes: CP036523_1_1210

7. Propane-1,2-diol:NAD+ 1-oxidoreductase (rxn01879_c0), EC 1.1.1.21
   NADP + 1,2-Propanediol <=> H+ + NADPH + Lactaldehyde  (cytosol)
   Genes: CP036523_1_1210

8. Lactaldehyde:NAD+ 1-oxidoreductase (rxn01835_c0), EC 1.1.1.21
   NAD + Lactaldehyde <=> H+ + NADH + 2-Oxopropanal  (cytosol)
   Genes: CP036523_1_1210

9. (R)-Lactaldehyde:NAD+ oxidoreductase (rxn01831_c0), EC 1.1.1.21
   NAD + D-Lactaldehyde <=> H+ + NADH + 2-Oxopropanal  (cytosol)
   Genes: CP036523_1_1210

10. aldose reductase (methylglyoxal) (rxn01832_c0), EC 1.1.1.21
   H+ + NADPH + 2-Oxopropanal <=> NADP + Acetol  (cytosol)
   Genes: CP036523_1_1210

11. Lactaldehyde:NAD+ 1-oxidoreductase (rxn15341_c0), EC 1.1.1.21
   NAD + L-Lactaldehyde <=> H+ + NADH + 2-Oxopropanal  (cytosol)
   Genes: CP036523_1_1210

12. Alditol:NAD+ 1-oxidoreductase (rxn06252_c0), EC 1.1.1.21
   NAD + Alditol <=> H+ + NADH + Aldose  (cytosol)
   Genes: CP036523_1_1210

13. Alditol:NADP+ 1-oxidoreductase (rxn06253_c0), EC 1.1.1.21
   NADP + Alditol <=> H+ + NADPH + Aldose  (cytosol)
   Genes: CP036523_1_1210

14. galactitol:NAD+ 1-oxidoreductase (rxn11551_c0), EC 1.1.1.21
   H+ + NADH + Galactose <=> NAD + Dulcose  (cytosol)
   Genes: CP036523_1_1210

15. galactitol:NADP+ 1-oxidoreductase (rxn11552_c0), EC 1.1.1.21
   H+ + NADPH + Galactose <=> NADP + Dulcose  (cytosol)
   Genes: CP036523_1_1210

16. galactitol:NAD+ 1-oxidoreductase (rxn15122_c0), EC 1.1.1.21
   H+ + NADH + beta D-Galactose <=> NAD + Dulcose  (cytosol)
   Genes: CP036523_1_1210

17. galactitol:NAD+ 1-oxidoreductase (rxn15123_c0), EC 1.1.1.21
   H+ + NADH + alpha-D-Galactose <=> NAD + Dulcose  (cytosol)
   Genes: CP036523_1_1210

18. galactitol:NADP+ 1-oxidoreductase (rxn15126_c0), EC 1.1.1.21
   H+ + NADPH + beta D-Galactose <=> NADP + Dulcose  (cytosol)
   Genes: CP036523_1_1210

19. galactitol:NADP+ 1-oxidoreductase (rxn15127_c0), EC 1.1.1.21
   H+ + NADPH + alpha-D-Galactose <=> NADP + Dulcose  (cytosol)
   Genes: CP036523_1_1210

20. xylitol:NADP+ oxidoreductase (rxn15189_c0), EC 1.1.1.21
   NADP + Xylitol <=> H+ + NADPH + alpha-D-Xylose  (cytosol)
   Genes: CP036523_1_1210

21. xylitol:NADP+ oxidoreductase (rxn15190_c0), EC 1.1.1.21
   NADP + Xylitol <=> H+ + NADPH + beta-D-Xylose  (cytosol)
   Genes: CP036523_1_1210

22. L-Arabitol:NAD+ 1-oxidoreductase (rxn15238_c0), EC 1.1.1.21
   NAD + L-Lyxitol <=> H+ + NADH + beta-L-Arabinose  (cytosol)
   Genes: CP036523_1_1210

23. L-Arabitol:NADP+ 1-oxidoreductase (rxn15240_c0), EC 1.1.1.21
   NADP + L-Lyxitol <=> H+ + NADPH + beta-L-Arabinose  (cytosol)
   Genes: CP036523_1_1210

24. L-Arabitol:NAD+ 1-oxidoreductase (rxn15239_c0), EC 1.1.1.21
   NAD + L-Lyxitol <=> H+ + NADH + alpha-L-Arabinose  (cytosol)
   Genes: CP036523_1_1210

25. L-Arabitol:NADP+ 1-oxidoreductase (rxn15241_c0), EC 1.1.1.21
   NADP + L-Lyxitol <=> H+ + NADPH + alpha-L-Arabinose  (cytosol)
   Genes: CP036523_1_1210

26. Propane-1,2-diol:NAD+ 1-oxidoreductase (rxn15345_c0), EC 1.1.1.21
   NADP + (2S)-propane-1,2-diol <=> H+ + NADPH + L-Lactaldehyde  (cytosol)
   Genes: CP036523_1_1210

27. Propane-1,2-diol:NAD+ 1-oxidoreductase (rxn15346_c0), EC 1.1.1.21
   NADP + (R)-1,2-Propanediol <=> H+ + NADPH + D-Lactaldehyde  (cytosol)
   Genes: CP036523_1_1210